A KEGG organism pathway
Organism: Dehalogenimonas etheniformans (Prokaryotes > Bacteria > Chloroflexota > Dehalogenimonas)
Genes are placed on KEGG's reference pathway by orthology. The organism may not use every step.
Only part of this genome's gene assignments is listed here. (part 4 of 4)

Further reactions:
* Guanine <=> GMP. GMP + Diphosphate <=> Guanine + 5-Phospho-alpha-D-ribose 1-diphosphate (R01229, EC 2.4.2.8). Catalysed by hypoxanthine phosphoribosyltransferase: hpt (HX448_06585), hpt (HX448_09750).
* Xanthine <=> Xanthosine 5'-phosphate. Xanthosine 5'-phosphate + Diphosphate <=> Xanthine + 5-Phospho-alpha-D-ribose 1-diphosphate (R02142, EC 2.4.2.8). Catalysed by hypoxanthine phosphoribosyltransferase: hpt.
* Xanthosine 5'-phosphate <=> Xanthosine. Xanthosine 5'-phosphate + H2O <=> Xanthosine + Orthophosphate (R02719, EC 3.1.3.5). Catalysed by 5'/3'-nucleotidase: surE.
* dGTP <=> dGMP. dGTP + H2O <=> dGMP + Diphosphate (R01855, EC 3.6.1.-). Catalysed by XTP/dITP diphosphohydrolase: HX448_07300.
* dGTP <=> Deoxyguanosine. dGTP + H2O <=> Deoxyguanosine + Triphosphate (R01856, EC 3.1.5.1). Catalysed by dGTPase: HX448_05890, dgt (HX448_09950).
* Deoxyguanosine <=> dGMP. dGMP + H2O <=> Deoxyguanosine + Orthophosphate (R01968, EC 3.1.3.5). Catalysed by 5'/3'-nucleotidase: surE.
* Tetrahydrofolate <=> 10-Formyltetrahydrofolate. 10-Formyltetrahydrofolate + H2O <=> Formate + Tetrahydrofolate (R00944, EC 3.5.1.10). Catalysed by formyltetrahydrofolate deformylase: purU (HX448_10255).
* Tetrahydrofolate <=> 10-Formyltetrahydrofolate. L-Methionyl-tRNA + 10-Formyltetrahydrofolate <=> Tetrahydrofolate + N-Formylmethionyl-tRNA (R03940, EC 2.1.2.9). Catalysed by methionyl-tRNA formyltransferase: HX448_01605.
* Tetrahydrofolate <=> 5,10-Methenyltetrahydrofolate. 5'-Phosphoribosylglycinamide + 5,10-Methenyltetrahydrofolate + H2O <=> 5'-Phosphoribosyl-N-formylglycinamide + Tetrahydrofolate (R04326, EC 2.1.2.2). Catalysed by phosphoribosylglycinamide formyltransferase 1: HX448_05570.
* L-Methionine <=> Methanethiol. O-Acetyl-L-homoserine + Methanethiol <=> L-Methionine + Acetate (R00651, EC 2.5.1.49). Catalysed by O-acetylhomoserine (thiol)-lyase: HX448_09985.
* Adenylyl sulfate <=> P1,P4-Bis(5'-adenosyl)tetraphosphate. Adenylyl sulfate + ATP <=> Sulfate + P1,P4-Bis(5'-adenosyl)tetraphosphate (R01618, EC 2.7.7.53). Catalysed by ATP adenylyltransferase: HX448_09100.
* P1,P4-Bis(5'-adenosyl)tetraphosphate <=> ADP. ADP + ATP <=> Orthophosphate + P1,P4-Bis(5'-adenosyl)tetraphosphate (R00126, EC 2.7.7.53). Catalysed by ATP adenylyltransferase: HX448_09100.
* ATP <=> AMP. ATP + H2O <=> AMP + Diphosphate (R00087, EC 3.6.1.9). Catalysed by nucleoside triphosphate diphosphatase: mazG.
* dATP <=> dADP. dATP + Pyruvate <=> dADP + Phosphoenolpyruvate (R01138, EC 2.7.1.40). Catalysed by pyruvate kinase: pyk.
* dADP <=> dAMP. ATP + dAMP <=> ADP + dADP (R01547, EC 2.7.4.3). Catalysed by adenylate kinase: HX448_02755, HX448_04255.
* dAMP <=> Deoxyadenosine. dAMP + H2O <=> Deoxyadenosine + Orthophosphate (R02088, EC 3.1.3.5). Catalysed by 5'/3'-nucleotidase: surE.
* Cob(I)yrinate a,c diamide <=> Adenosyl cobyrinate a,c diamide. Cob(I)yrinate a,c diamide + ATP <=> Adenosyl cobyrinate a,c diamide + Triphosphate (R05220, EC 2.5.1.17). Catalysed by cob(I)alamin adenosyltransferase: HX448_02955, HX448_03455, cobO, HX448_07310.
* Hypoxanthine <=> Adenine. Adenine + H2O <=> Hypoxanthine + Ammonia (R01244, EC 3.5.4.2). Catalysed by adenine deaminase: ade (HX448_06580).
* IMP <=> Hypoxanthine. IMP + Diphosphate <=> Hypoxanthine + 5-Phospho-alpha-D-ribose 1-diphosphate (R01132, EC 2.4.2.8). Catalysed by hypoxanthine phosphoribosyltransferase: hpt.
* Dimethylallyl diphosphate <=> tRNA containing 6-isopentenyladenosine. Dimethylallyl diphosphate + tRNA adenine <=> Diphosphate + tRNA containing 6-isopentenyladenosine (R01122, EC 2.5.1.75). Catalysed by tRNA dimethylallyltransferase: miaA (HX448_06065).
* 2-Oxobutanoate <=> Propanoyl-CoA. 2 Oxidized ferredoxin + 2-Oxobutanoate + CoA <=> 2 Reduced ferredoxin + Propanoyl-CoA + CO2 + 2 H+ (R01199, EC 1.2.7.1). Catalysed by pyruvate ferredoxin oxidoreductase alpha subunit: porA; pyruvate ferredoxin oxidoreductase beta subunit: HX448_05650; pyruvate ferredoxin oxidoreductase delta subunit: HX448_05640; pyruvate ferredoxin oxidoreductase gamma subunit: HX448_05635.
* D-Fructose 1-phosphate <=> Glycerone phosphate. D-Fructose 1-phosphate <=> Glycerone phosphate + D-Glyceraldehyde (R02568, EC 4.1.2.13). Catalysed by fructose 1,6-bisphosphate aldolase/phosphatase: HX448_07305.
* beta-D-Glucose <=> beta-D-Glucose 6-phosphate. ATP + beta-D-Glucose <=> ADP + beta-D-Glucose 6-phosphate (R01600, EC 2.7.1.2). Catalysed by glucokinase: HX448_05850.
* CTP <=> CMP. CTP + H2O <=> CMP + Diphosphate (R00515, EC 3.6.1.9). Catalysed by nucleoside triphosphate diphosphatase: mazG.
* CMP <=> Cytidine. CMP + H2O <=> Cytidine + Orthophosphate (R00511, EC 3.1.3.5). Catalysed by 5'/3'-nucleotidase: surE.
* dCTP <=> dUTP. dCTP + H2O <=> dUTP + Ammonia (R02325, EC 3.5.4.13). Catalysed by dCTP deaminase: HX448_01705, HX448_04465.
* dUDP <=> dUMP. ATP + dUMP <=> ADP + dUDP (R02098, EC 2.7.4.9). Catalysed by dTMP kinase: tmk.
* dUMP <=> dCMP. dCMP + H2O <=> dUMP + Ammonia (R01663, EC 3.5.4.12). Catalysed by dCMP deaminase: HX448_01145.
* L-Lysine <=> (3S)-3,6-Diaminohexanoate (R00461, EC 5.4.3.2). Catalysed by lysine 2,3-aminomutase: HX448_06950.
* L-Serine <=> D-Serine (R00589, EC 5.1.1.10). Catalysed by amino-acid racemase: HX448_09525.
* L-Serine <=> 5,10-Methylenetetrahydromethanopterin. L-Serine + 5,6,7,8-Tetrahydromethanopterin <=> 5,10-Methylenetetrahydromethanopterin + Glycine + H2O (R09099, EC 2.1.2.1). Catalysed by glycine hydroxymethyltransferase: HX448_09225.
* Uroporphyrinogen I <=> Coproporphyrinogen I. Uroporphyrinogen I <=> Coproporphyrinogen I + 4 CO2 (R04972, EC 4.1.1.37). Catalysed by uroporphyrinogen decarboxylase: HX448_05150.
* Hydroxyproline <=> L-1-Pyrroline-3-hydroxy-5-carboxylate. Hydroxyproline + NAD+ <=> L-1-Pyrroline-3-hydroxy-5-carboxylate + NADH + H+ (R03291, EC 1.5.1.2). Catalysed by pyrroline-5-carboxylate reductase: HX448_09650.
* Hydroxyproline <=> L-1-Pyrroline-3-hydroxy-5-carboxylate. Hydroxyproline + NADP+ <=> L-1-Pyrroline-3-hydroxy-5-carboxylate + NADPH + H+ (R03293, EC 1.5.1.2). Catalysed by pyrroline-5-carboxylate reductase: HX448_09650.
* UMP <=> UTP. UTP + H2O <=> UMP + Diphosphate (R00662, EC 3.6.1.9). Catalysed by nucleoside triphosphate diphosphatase: mazG.
* UMP <=> Uridine. UMP + H2O <=> Uridine + Orthophosphate (R00963, EC 3.1.3.5). Catalysed by 5'/3'-nucleotidase: surE.
* UMP <=> Uracil. UMP + Diphosphate <=> Uracil + 5-Phospho-alpha-D-ribose 1-diphosphate (R00966, EC 2.4.2.9). Catalysed by pyrimidine operon attenuation protein / uracil phosphoribosyltransferase: pyrR (HX448_08615).
* Thiamin diphosphate <=> Thiamin monophosphate. Thiamin diphosphate + H2O <=> Thiamin monophosphate + Orthophosphate (R00615, EC 3.6.1.-). Catalysed by ribosome biogenesis GTPase / thiamine phosphate phosphatase: rsgA.
* Thiamin diphosphate <=> Thiamin triphosphate. Thiamin diphosphate + ADP <=> Thiamin triphosphate + AMP (R11319, EC 2.7.4.3). Catalysed by adenylate kinase: HX448_02755, HX448_04255.
* 1-Phosphatidyl-D-myo-inositol <=> Phosphatidyl-myo-inositol monomannoside. GDP-D-mannose + 1-Phosphatidyl-D-myo-inositol <=> GDP + Phosphatidyl-myo-inositol monomannoside (R12038, EC 2.4.1.345). Catalysed by phosphatidyl-myo-inositol alpha-mannosyltransferase: HX448_07365.
* Phosphatidyl-myo-inositol monomannoside <=> Triacylated phosphatidyl-myo-inositol monomannoside. Acyl-CoA + Phosphatidyl-myo-inositol monomannoside <=> CoA + Triacylated phosphatidyl-myo-inositol monomannoside (R12039, EC 2.3.1.265). Catalysed by phosphatidylinositol dimannoside acyltransferase: HX448_08325.
* Phosphatidyl-myo-inositol dimannoside <=> Triacylated phosphatidyl-myo-inositol dimannoside. Acyl-CoA + Phosphatidyl-myo-inositol dimannoside <=> CoA + Triacylated phosphatidyl-myo-inositol dimannoside (R12042, EC 2.3.1.265). Catalysed by phosphatidylinositol dimannoside acyltransferase: HX448_08325.
* 2-Polyprenyl-6-methoxy-1,4-benzoquinone <=> 2-Polyprenyl-3-methyl-6-methoxy-1,4-benzoquinone. 2-Polyprenyl-6-methoxy-1,4-benzoquinone + S-Adenosyl-L-methionine <=> 2-Polyprenyl-3-methyl-6-methoxy-1,4-benzoquinone + S-Adenosyl-L-homocysteine (R08774). Catalysed by demethylmenaquinone methyltransferase / 2-methoxy-6-polyprenyl-1,4-benzoquinol methylase: HX448_02365, HX448_02370.
* L-Aspartate 4-semialdehyde <=> L-Homocysteine. Hydrogen sulfide + L-Aspartate 4-semialdehyde + 2 Reduced ferredoxin + 2 H+ <=> L-Homocysteine + H2O + 2 Oxidized ferredoxin (R12505, EC 2.8.1.16). Catalysed by L-aspartate semialdehyde sulfurtransferase: HX448_05545.
* UDP-glucose <=> D-Glucose 1-phosphate. UDP-glucose + H2O <=> UMP + D-Glucose 1-phosphate (R00287, EC 3.6.1.9). Catalysed by nucleoside triphosphate diphosphatase: mazG.
* Adenosyl cobyrinate hexaamide <=> Adenosyl cobinamide. Adenosyl cobyrinate hexaamide + (R)-1-Aminopropan-2-ol <=> Adenosyl cobinamide + H2O (R05226, EC 3.5.1.90). Catalysed by adenosylcobinamide hydrolase: HX448_08550.
* Formylanthranilate <=> Anthranilate. Formylanthranilate + H2O <=> Formate + Anthranilate (R00988, EC 3.5.1.9). Catalysed by arylformamidase: HX448_04775.
* Nicotinate D-ribonucleotide <=> Nicotinate. Nicotinate D-ribonucleotide + Diphosphate + ADP + Orthophosphate <=> Nicotinate + 5-Phospho-alpha-D-ribose 1-diphosphate + ATP + H2O + H+ (R01724, EC 6.3.4.21). Catalysed by nicotinate phosphoribosyltransferase: HX448_00845.
* Nicotinate D-ribonucleotide <=> Deamino-NAD+. Deamino-NAD+ + H2O <=> AMP + Nicotinate D-ribonucleotide (R03004, EC 3.6.1.9). Catalysed by nucleoside triphosphate diphosphatase: mazG.
* Nicotinate D-ribonucleotide <=> Nicotinate D-ribonucleoside. Nicotinate D-ribonucleotide + H2O <=> Nicotinate D-ribonucleoside + Orthophosphate (R03346, EC 3.1.3.5). Catalysed by 5'/3'-nucleotidase: surE.
* NAD+ <=> NADP+. ATP + NAD+ <=> ADP + NADP+ (R00104, EC 2.7.1.23). Catalysed by NAD+ kinase: HX448_07705.
* dGDP <=> dGTP. dGTP + Pyruvate <=> dGDP + Phosphoenolpyruvate (R01858, EC 2.7.1.40). Catalysed by pyruvate kinase: pyk.
* dGDP <=> dGMP. ATP + dGMP <=> ADP + dGDP (R02090, EC 2.7.4.8). Catalysed by guanylate kinase: HX448_02065.
* GDP-mannose <=> 2-(alpha-D-Mannosyl)-3-phosphoglycerate. GDP-mannose + 3-Phospho-D-glycerate <=> GDP + 2-(alpha-D-Mannosyl)-3-phosphoglycerate (R05768, EC 2.4.1.217). Catalysed by mannosyl-3-phosphoglycerate synthase: HX448_06860.
* L-Alanine <=> Pyruvate. L-Alanine + NAD+ + H2O <=> Pyruvate + Ammonia + NADH + H+ (R00396, EC 1.4.1.1). Catalysed by alanine dehydrogenase: HX448_08655.
* Formate <=> CO2. Formate + NAD+ <=> H+ + CO2 + NADH (R00519, EC 1.17.1.9). Catalysed by formate dehydrogenase major subunit: fdnG (HX448_03695); formate dehydrogenase iron-sulfur subunit: HX448_00340.
* L-Arginine <=> D-Arginine (R00567, EC 5.1.1.10). Catalysed by amino-acid racemase: HX448_09525.
* Indole <=> L-Tryptophan. L-Serine + Indole <=> L-Tryptophan + H2O (R00674, EC 4.2.1.20). Catalysed by tryptophan synthase alpha chain: HX448_03755; tryptophan synthase beta chain: trpB; tryptophan synthase beta chain: HX448_06760.
* 2-Dehydro-3-deoxy-D-gluconate <=> (4S)-4,6-Dihydroxy-2,5-dioxohexanoate. 2-Dehydro-3-deoxy-D-gluconate + NAD+ <=> (4S)-4,6-Dihydroxy-2,5-dioxohexanoate + NADH + H+ (R01542, EC 1.1.1.127). Catalysed by 2-dehydro-3-deoxy-D-gluconate 5-dehydrogenase: HX448_09780.
* O-Phospho-L-serine <=> L-Cysteine. O-Phospho-L-serine + Hydrogen sulfide <=> L-Cysteine + Orthophosphate (R07274, EC 2.5.1.47). Catalysed by cysteine synthase: cysK.
* Androstenedione <=> Androsta-1,4-diene-3,17-dione. Androstenedione + Acceptor <=> Androsta-1,4-diene-3,17-dione + Reduced acceptor (R09884, EC 1.3.99.4). Catalysed by 3-oxosteroid 1-dehydrogenase: HX448_03140.
* dTTP <=> dTMP. dTTP + H2O <=> dTMP + Diphosphate (R11323, EC 3.6.1.9). Catalysed by nucleoside triphosphate diphosphatase: mazG.
* Thymidine <=> dTMP. dTMP + H2O <=> Thymidine + Orthophosphate (R01569, EC 3.1.3.5). Catalysed by 5'/3'-nucleotidase: surE.
* 3-Oxopimeloyl-CoA <=> Glutaryl-CoA. 3-Oxopimeloyl-CoA + CoA <=> Glutaryl-CoA + Acetyl-CoA (R05586, EC 2.3.1.16). Catalysed by acetyl-CoA acyltransferase: HX448_01420.
* Biotin <=> Biotinyl-5'-AMP. ATP + Biotin <=> Diphosphate + Biotinyl-5'-AMP (R01074, EC 6.3.4.15). Catalysed by BirA family transcriptional regulator, biotin operon repressor / biotin---[acetyl-CoA-carboxylase] ligase: HX448_05140.
* Biotinyl-5'-AMP <=> Holo-[carboxylase]. Biotinyl-5'-AMP + Apo-[carboxylase] <=> AMP + Holo-[carboxylase] (R05145, EC 6.3.4.15). Catalysed by BirA family transcriptional regulator, biotin operon repressor / biotin---[acetyl-CoA-carboxylase] ligase: HX448_05140.
* Maltose <=> D-Glucose. Amylose + n D-Glucose <=> n Maltose (R05196, EC 2.4.1.25). Catalysed by 4-alpha-glucanotransferase: malQ.
* gamma-L-Glutamyl-L-cysteine <=> 5-Oxoproline + L-Cysteine (R02743, EC 4.3.2.9). Catalysed by gamma-glutamylcyclotransferase: HX448_00665.
* Propanoate <=> Propanoyl-CoA. ATP + Propanoate + CoA <=> ADP + Orthophosphate + Propanoyl-CoA (R00920, EC 6.2.1.13). Catalysed by acetate---CoA ligase (ADP-forming): HX448_04575.
* Propanoate <=> Propanoyl-CoA. ATP + Propanoate + CoA <=> AMP + Diphosphate + Propanoyl-CoA (R00925, EC 6.2.1.1). Catalysed by acetyl-CoA synthetase: acs.
* D-Tagatose 6-phosphate <=> D-Tagatose 1,6-bisphosphate. D-Tagatose 6-phosphate + ATP <=> D-Tagatose 1,6-bisphosphate + ADP (R03236, EC 2.7.1.11). Catalysed by 6-phosphofructokinase 1: HX448_08650.
* D-Tagatose 1,6-bisphosphate <=> D-Glyceraldehyde 3-phosphate. D-Tagatose 1,6-bisphosphate <=> Glycerone phosphate + D-Glyceraldehyde 3-phosphate (R01069, EC 4.1.2.40). Catalysed by tagatose 1,6-diphosphate aldolase: HX448_07985.
* D-Tagatose 6-phosphate <=> D-Tagatose 1,6-bisphosphate. CTP + D-Tagatose 6-phosphate <=> CDP + D-Tagatose 1,6-bisphosphate (R03237, EC 2.7.1.11). Catalysed by 6-phosphofructokinase 1: HX448_08650.
* D-Tagatose 6-phosphate <=> D-Tagatose 1,6-bisphosphate. UTP + D-Tagatose 6-phosphate <=> UDP + D-Tagatose 1,6-bisphosphate (R03238, EC 2.7.1.11). Catalysed by 6-phosphofructokinase 1: HX448_08650.
* D-Tagatose 6-phosphate <=> D-Tagatose 1,6-bisphosphate. ITP + D-Tagatose 6-phosphate <=> IDP + D-Tagatose 1,6-bisphosphate (R03239, EC 2.7.1.11). Catalysed by 6-phosphofructokinase 1: HX448_08650.
* N-Carbamoylputrescine <=> Putrescine. N-Carbamoylputrescine + H2O <=> Putrescine + CO2 + Ammonia (R01152, EC 3.5.1.53). Catalysed by N-carbamoylputrescine amidase: HX448_06980.
* 5-Hydroxy-N-formylkynurenine <=> 5-Hydroxykynurenine. 5-Hydroxy-N-formylkynurenine + H2O <=> 5-Hydroxykynurenine + Formate (R04911, EC 3.5.1.9). Catalysed by arylformamidase: HX448_04775.
* sn-Glycerol 3-phosphate <=> Glycerone phosphate. sn-Glycerol 3-phosphate + NAD+ <=> Glycerone phosphate + NADH + H+ (R00842, EC 1.1.1.94). Catalysed by glycerol-3-phosphate dehydrogenase (NAD(P)+): HX448_09425.
* sn-Glycerol 3-phosphate <=> Glycerone phosphate. sn-Glycerol 3-phosphate + NADP+ <=> Glycerone phosphate + NADPH + H+ (R00844, EC 1.1.1.94). Catalysed by glycerol-3-phosphate dehydrogenase (NAD(P)+): HX448_09425.
* sn-Glycerol 3-phosphate <=> 1-Acyl-sn-glycerol 3-phosphate. Acyl phosphate + sn-Glycerol 3-phosphate <=> 1-Acyl-sn-glycerol 3-phosphate + Orthophosphate (R12241, EC 2.3.1.275). Catalysed by acyl phosphate:glycerol-3-phosphate acyltransferase: HX448_01425, HX448_01755, HX448_03160, HX448_07030, HX448_09420, HX448_09470.
* D-Glucose 6-phosphate <=> D-Glucose. ATP + D-Glucose <=> ADP + D-Glucose 6-phosphate (R00299, EC 2.7.1.2). Catalysed by glucokinase: HX448_05850.
* D-Glucose 6-phosphate <=> D-Fructose 6-phosphate (R00771, EC 5.3.1.9). Catalysed by glucose/mannose-6-phosphate isomerase: HX448_02835.
* D-Glucose 6-phosphate <=> 1D-myo-Inositol 3-phosphate (R07324, EC 5.5.1.4). Catalysed by myo-inositol-1-phosphate synthase: HX448_07370.
* Cys-Gly <=> Glycine + L-Cysteine. Cys-Gly + H2O <=> L-Cysteine + Glycine (R00899, EC 3.4.11.1). Catalysed by leucyl aminopeptidase: HX448_06745.
* (5-L-Glutamyl)-L-amino acid <=> 5-Oxoproline. (5-L-Glutamyl)-L-amino acid <=> 5-Oxoproline + L-Amino acid (R03749, EC 4.3.2.9). Catalysed by gamma-glutamylcyclotransferase: HX448_00665.
* R-S-Cysteinylglycine <=> S-Substituted L-cysteine. R-S-Cysteinylglycine + H2O <=> S-Substituted L-cysteine + Glycine (R04951, EC 3.4.11.1). Catalysed by leucyl aminopeptidase: HX448_06745.
* L-Fuculose 1-phosphate <=> Glycerone phosphate. L-Fuculose 1-phosphate <=> Glycerone phosphate + (S)-Lactaldehyde (R02262, EC 4.1.2.17). Catalysed by L-fuculose-phosphate aldolase: HX448_01760.
* Nitroalkane <=> Nitrite. Ethylnitronate + Oxygen + Reduced FMN <=> Acetaldehyde + Nitrite + FMN + H2O (R00025, EC 1.13.12.16). Catalysed by nitronate monooxygenase: HX448_07335.
* ITP <=> IMP. ITP + H2O <=> IMP + Diphosphate (R00720, EC 3.6.1.66). Catalysed by XTP/dITP diphosphohydrolase: HX448_07300; nucleoside triphosphate diphosphatase: mazG.
* ITP <=> IDP. ATP + IDP <=> ADP + ITP (R00722, EC 2.7.4.6). Catalysed by nucleoside-diphosphate kinase: ndk.
* Ethanol <=> Acetaldehyde. Ethanol + NADP+ <=> Acetaldehyde + NADPH + H+ (R00746, EC 1.1.1.2). Catalysed by alcohol dehydrogenase (NADP+): HX448_08755.
* D-Sorbitol <=> D-Fructose. D-Sorbitol + NAD+ <=> D-Fructose + NADH + H+ (R00875, EC 1.1.1.14). Catalysed by L-iditol 2-dehydrogenase: HX448_04375.
* Dolichyl phosphate D-mannose <=> GDP-mannose + Dolichyl phosphate. GDP-mannose + Dolichyl phosphate <=> GDP + Dolichyl phosphate D-mannose (R01009, EC 2.4.1.83). Catalysed by dolichol-phosphate mannosyltransferase: HX448_05750.
* ADP-ribose <=> D-Ribose 5-phosphate. ADP-ribose + H2O <=> AMP + D-Ribose 5-phosphate (R01054, EC 3.6.1.13, 3.6.1.-). Catalysed by ADP-ribose diphosphatase: HX448_07715.
* O-Acetyl-L-homoserine <=> L-Homocysteine. O-Acetyl-L-homoserine + Hydrogen sulfide <=> L-Homocysteine + Acetate (R01287, EC 2.5.1.49). Catalysed by O-acetylhomoserine (thiol)-lyase: HX448_09985.
* Cob(I)alamin <=> Cobamide coenzyme. ATP + Cob(I)alamin <=> Triphosphate + Cobamide coenzyme (R01492, EC 2.5.1.17). Catalysed by cob(I)alamin adenosyltransferase: HX448_02955, HX448_03455, cobO, HX448_07310.
* Deoxycytidine <=> dCMP. dCMP + H2O <=> Deoxycytidine + Orthophosphate (R01664, EC 3.1.3.5). Catalysed by 5'/3'-nucleotidase: surE.
* (R)-S-Lactoylglutathione <=> (R)-Lactate. (R)-S-Lactoylglutathione + H2O <=> Glutathione + (R)-Lactate (R01736, EC 3.1.2.6). Catalysed by hydroxyacylglutathione hydrolase: HX448_06550.
* 2-Keto-D-gluconic acid <=> D-Gluconic acid. D-Gluconic acid + FAD <=> 2-Keto-D-gluconic acid + FADH2 (R01741, EC 1.1.99.3). Catalysed by gluconate 2-dehydrogenase alpha chain: HX448_03625; gluconate 2-dehydrogenase gamma chain: HX448_03620.
* O-Acetyl-L-homoserine <=> L-Homoserine. Acetyl-CoA + L-Homoserine <=> CoA + O-Acetyl-L-homoserine (R01776, EC 2.3.1.31). Catalysed by homoserine O-acetyltransferase/O-succinyltransferase: HX448_09980.
* O-Acetyl-L-homoserine <=> L-Homocysteine. O-Acetyl-L-homoserine + Thiosulfate + Thioredoxin + H+ <=> L-Homocysteine + Sulfite + Thioredoxin disulfide + Acetate (R02026). Catalysed by O-acetylhomoserine (thiol)-lyase: HX448_09985.
* Nicotinamide-beta-riboside <=> Nicotinamide D-ribonucleotide. Nicotinamide D-ribonucleotide + H2O <=> Nicotinamide-beta-riboside + Orthophosphate (R02323, EC 3.1.3.5). Catalysed by 5'/3'-nucleotidase: surE.
* Nicotinamide D-ribonucleotide <=> NAD+. NAD+ + H2O <=> AMP + Nicotinamide D-ribonucleotide (R00103, EC 3.6.1.9). Catalysed by nucleoside triphosphate diphosphatase: mazG.
* Nicotinamide D-ribonucleotide <=> NAD+. ATP + Nicotinamide D-ribonucleotide <=> Diphosphate + NAD+ (R00137, EC 2.7.7.18). Catalysed by nicotinate-nucleotide adenylyltransferase: HX448_01585.
* Nicotinamide D-ribonucleotide <=> Nicotinate D-ribonucleotide. Nicotinamide D-ribonucleotide + H2O <=> Nicotinate D-ribonucleotide + Ammonia (R02322, EC 3.5.1.42). Catalysed by nicotinamide-nucleotide amidase: HX448_04305.
* Deoxyuridine <=> dUMP. dUMP + H2O <=> Deoxyuridine + Orthophosphate (R02102, EC 3.1.3.5). Catalysed by 5'/3'-nucleotidase: surE.
* beta-D-Fructose 6-phosphate <=> alpha-D-Glucose 6-phosphate. alpha-D-Glucose 6-phosphate <=> beta-D-Fructose 6-phosphate (R02740, EC 5.3.1.9). Catalysed by glucose/mannose-6-phosphate isomerase: HX448_02835.
* 3-Oxoacyl-[acyl-carrier protein] <=> (3R)-3-Hydroxyacyl-[acyl-carrier protein]. (3R)-3-Hydroxyacyl-[acyl-carrier protein] + NADP+ <=> 3-Oxoacyl-[acyl-carrier protein] + NADPH + H+ (R02767, EC 1.1.1.100). Catalysed by 3-oxoacyl-[acyl-carrier protein] reductase: fabG.
* XTP <=> Xanthosine 5'-phosphate. XTP + H2O <=> Xanthosine 5'-phosphate + Diphosphate (R02720, EC 3.6.1.66). Catalysed by XTP/dITP diphosphohydrolase: HX448_07300.
* Pantetheine <=> Pantetheine 4'-phosphate. ATP + Pantetheine <=> ADP + Pantetheine 4'-phosphate (R02971, EC 2.7.1.33). Catalysed by type III pantothenate kinase: HX448_09315.
* 2',3'-Cyclic AMP <=> 3'-AMP. 2',3'-Cyclic AMP + H2O <=> 3'-AMP (R03537, EC 3.1.4.16). Catalysed by 2',3'-cyclic-nucleotide 2'-phosphodiesterase: HX448_01435.
* 3'-AMP <=> Adenosine. 3'-AMP + H2O <=> Adenosine + Orthophosphate (R01562, EC 3.1.3.6). Catalysed by 5'/3'-nucleotidase: surE.
* 2',3'-Cyclic UMP <=> 3'-UMP. 2',3'-Cyclic UMP + H2O <=> 3'-UMP (R03538, EC 3.1.4.16). Catalysed by 2',3'-cyclic-nucleotide 2'-phosphodiesterase: HX448_01435.
* 3'-UMP <=> Uridine. 3'-UMP + H2O <=> Uridine + Orthophosphate (R01877, EC 3.1.3.6). Catalysed by 5'/3'-nucleotidase: surE.
* Carbamate <=> Carbamoyl phosphate. ATP + Carbamate <=> ADP + Carbamoyl phosphate (R01395, EC 6.3.5.5). Catalysed by carbamoyl-phosphate synthase large subunit: carB; carbamoyl-phosphate synthase small subunit: carA.
* D-Allose 6-phosphate <=> D-Allulose 6-phosphate (R09030, EC 5.3.1.6). Catalysed by ribose 5-phosphate isomerase B: rpiB.
* Hydrogen selenide <=> Selenophosphoric acid. ATP + Hydrogen selenide + H2O <=> AMP + Selenophosphoric acid + Orthophosphate (R03595, EC 2.7.9.3). Catalysed by selenide, water dikinase: selD (HX448_01350).
* Selenophosphoric acid <=> L-Selenocysteinyl-tRNA(Sec). L-Seryl-tRNA(Sec) + Selenophosphoric acid <=> L-Selenocysteinyl-tRNA(Sec) + Orthophosphate (R08219, EC 2.9.1.1). Catalysed by L-seryl-tRNA(Ser) seleniumtransferase: HX448_01355.
* Glutaminyl-tRNA <=> L-Glutamyl-tRNA(Gln). Glutaminyl-tRNA + L-Glutamate + Orthophosphate + ADP <=> L-Glutamyl-tRNA(Gln) + L-Glutamine + ATP + H2O (R03905, EC 6.3.5.7). Catalysed by aspartyl-tRNA(Asn)/glutamyl-tRNA(Gln) amidotransferase subunit A: gatA (HX448_03565); aspartyl-tRNA(Asn)/glutamyl-tRNA(Gln) amidotransferase subunit B: gatB (HX448_00950); aspartyl-tRNA(Asn)/glutamyl-tRNA(Gln) amidotransferase subunit C: gatC (HX448_03560).
* 2',3'-Cyclic CMP <=> 3'-CMP. 2',3'-Cyclic CMP + H2O <=> 3'-CMP (R03929, EC 3.1.4.16). Catalysed by 2',3'-cyclic-nucleotide 2'-phosphodiesterase: HX448_01435.
* 3'-CMP <=> Cytidine. 3'-CMP + H2O <=> Cytidine + Orthophosphate (R02370, EC 3.1.3.6). Catalysed by 5'/3'-nucleotidase: surE.
* L-Selenocystathionine <=> Selenohomocysteine. L-Selenocystathionine + H2O <=> Selenohomocysteine + Ammonia + Pyruvate (R04941, EC 4.4.1.13). Catalysed by cysteine-S-conjugate beta-lyase: HX448_09065.
* L-Selenomethionine <=> Selenomethionyl-tRNA(Met). ATP + L-Selenomethionine + tRNA(Met) <=> AMP + Diphosphate + Selenomethionyl-tRNA(Met) (R04773, EC 6.1.1.10). Catalysed by methionyl-tRNA synthetase: HX448_00240.
* 2',3'-Cyclic GMP <=> Guanosine 3'-phosphate. 2',3'-Cyclic GMP + H2O <=> Guanosine 3'-phosphate (R05135, EC 3.1.4.16). Catalysed by 2',3'-cyclic-nucleotide 2'-phosphodiesterase: HX448_01435.
* Guanosine 3'-phosphate <=> Guanosine. Guanosine 3'-phosphate + H2O <=> Guanosine + Orthophosphate (R02148, EC 3.1.3.6). Catalysed by 5'/3'-nucleotidase: surE.
* Tetrachloroethene <=> Trichloroethene. Tetrachloroethene + 2 H+ <=> Trichloroethene + Hydrochloric acid (R05499, EC 1.21.99.5). Catalysed by tetrachloroethene reductive dehalogenase: HX448_00270, HX448_00330, HX448_01225, HX448_02085, HX448_02090, HX448_02095, HX448_03030, HX448_03180, HX448_03295, HX448_03300, HX448_03310, HX448_03315, HX448_03350, HX448_03355, HX448_05565, HX448_07555, HX448_07630, HX448_07635, HX448_08110, HX448_08115, HX448_08120, HX448_08405, HX448_08815, HX448_08840, HX448_08850, HX448_09535, HX448_09555.
* Trichloroethene <=> trans-1,2-Dichloroethene. Trichloroethene + 2 H+ <=> trans-1,2-Dichloroethene + Hydrochloric acid (R05500, EC 1.21.99.5). Catalysed by tetrachloroethene reductive dehalogenase: HX448_00270, HX448_00330, HX448_01225, HX448_02085, HX448_02090, HX448_02095, HX448_03030, HX448_03180, HX448_03295, HX448_03300, HX448_03310, HX448_03315, HX448_03350, HX448_03355, HX448_05565, HX448_07555, HX448_07630, HX448_07635, HX448_08110, HX448_08115, HX448_08120, HX448_08405, HX448_08815, HX448_08840, HX448_08850, HX448_09535, HX448_09555.
* Trichloroethene <=> cis-1,2-Dichloroethene. Trichloroethene + 2 H+ <=> cis-1,2-Dichloroethene + Hydrochloric acid (R05501, EC 1.21.99.5). Catalysed by tetrachloroethene reductive dehalogenase: HX448_00270, HX448_00330, HX448_01225, HX448_02085, HX448_02090, HX448_02095, HX448_03030, HX448_03180, HX448_03295, HX448_03300, HX448_03310, HX448_03315, HX448_03350, HX448_03355, HX448_05565, HX448_07555, HX448_07630, HX448_07635, HX448_08110, HX448_08115, HX448_08120, HX448_08405, HX448_08815, HX448_08840, HX448_08850, HX448_09535, HX448_09555.
* L-Allothreonine <=> Glycine. L-Allothreonine <=> Glycine + Acetaldehyde (R06171, EC 4.1.2.48). Catalysed by threonine aldolase: ltaE.
* (S)-2-Aminobutanoate <=> 2-Oxobutanoate. (S)-2-Aminobutanoate + 2-Oxoglutarate <=> 2-Oxobutanoate + L-Glutamate (R10991, EC 2.6.1.42). Catalysed by branched-chain amino acid aminotransferase: HX448_01750.
* Acyl-[acyl-carrier protein] <=> Acyl phosphate. Acyl-[acyl-carrier protein] + Orthophosphate <=> Acyl phosphate + Acyl-carrier protein (R12240, EC 2.3.1.274). Catalysed by phosphate acyltransferase: plsX (HX448_05060).
* Acyl-[acyl-carrier protein] + Malonyl-[acyl-carrier protein] <=> 3-Oxoacyl-[acyl-carrier protein] + CO2 + Acyl-carrier protein (R02768, EC 2.3.1.179). Catalysed by 3-oxoacyl-[acyl-carrier-protein] synthase II: fabF.

Other genes on the map:
* atpF (HX448_06155): F-type H+-transporting ATPase subunit b [K02109]
* atpE (HX448_06160): F-type H+-transporting ATPase subunit c [K02110]
* HX448_06145: F0F1 ATP synthase subunit alpha [K02111; EC 7.1.2.2, 7.2.2.1]
* atpD (HX448_06135): F0F1 ATP synthase subunit beta [K02112; EC 7.1.2.2, 7.2.2.1]
* HX448_06130: F0F1 ATP synthase subunit epsilon [K02114]
* atpG (HX448_06140): F-type H+-transporting ATPase subunit gamma [K02115]

This pathway is Metabolic pathways - Dehalogenimonas etheniformans.
KEGG pathway deth01100

Modules complete in this genome:
* Lysine biosynthesis, DAP aminotransferase pathway, aspartate => lysine (M00527)
* Valine/isoleucine biosynthesis, pyruvate => valine / 2-oxobutanoate => isoleucine (M00019)
* Cysteine biosynthesis, serine => cysteine (M00021)
* Shikimate pathway, phosphoenolpyruvate + erythrose-4P => chorismate (M00022)
* Tryptophan biosynthesis, chorismate => tryptophan (M00023)
* Ornithine biosynthesis, glutamate => ornithine (M00028)
* Adenine ribonucleotide biosynthesis, IMP => ADP,ATP (M00049)
* Guanine ribonucleotide biosynthesis, IMP => GDP,GTP (M00050)
* Pyrimidine ribonucleotide biosynthesis, UMP => UDP/UTP,CDP/CTP (M00052)
* beta-Oxidation, acyl-CoA synthesis (M00086)
* C1-unit interconversion, prokaryotes (M00140)
* PRPP biosynthesis, ribose-5P => PRPP (M00005)
* NAD biosynthesis, aspartate => quinolinate => NAD (M00115)
* Pentose phosphate pathway, non-oxidative phase, fructose-6P => ribose-5P (M00007)
* Proline biosynthesis, glutamate => proline (M00015)
* Coenzyme A biosynthesis, pantothenate => CoA (M00120)
* Cobalamin biosynthesis, cobyrinate a,c-diamide => cobalamin (M00122)
* F-type ATPase, prokaryotes and chloroplasts (M00157)
* Leucine biosynthesis, 2-oxoisovalerate => 2-oxoisocaproate (M00432)
* Pyruvate oxidation, pyruvate => acetyl-CoA (M00307)
* Arginine biosynthesis, ornithine => arginine (M00844)
* Glycogen biosynthesis, glucose-1P => glycogen/starch (M00854)
* UDP-GlcNAc biosynthesis, prokaryotes, Fru-6P => UDP-GlcNAc (M00909)
* Pyridoxal phosphate biosynthesis, R5P + glyceraldehyde-3P + glutamine => pyridoxal-P (M00916)
* UDP-GalNAcA biosynthesis, UDP-GlcNAc => UDP-GalNAcA (M01036)
